A KEGG organism pathway
Organism: Cronobacter sakazakii ATCC 29544 (Prokaryotes > Bacteria > Enterobacteria > Cronobacter)
Projected from a reference pathway through KEGG orthologs, so not all of it need apply to this organism.

Reaction sequence 1
Step 1: L-Glutamate => gamma-L-Glutamyl-L-cysteine. ATP + L-Glutamate + L-Cysteine <=> ADP + Orthophosphate + gamma-L-Glutamyl-L-cysteine (R00894, EC 6.3.2.2). Catalysed by glutamate---cysteine ligase: CSK29544_01820; glutamate---cysteine ligase / carboxylate-amine ligase: CSK29544_04020.
Step 2: gamma-L-Glutamyl-L-cysteine => Glutathione. ATP + gamma-L-Glutamyl-L-cysteine + Glycine <=> ADP + Orthophosphate + Glutathione (R00497, EC 6.3.2.3). Catalysed by glutathione synthase: CSK29544_01659.

Further reactions
  5-Oxoproline => L-Glutamate. ATP + 5-Oxoproline + 2 H2O <=> ADP + Orthophosphate + L-Glutamate (R00251, EC 3.5.2.9). Catalysed by 5-oxoprolinase (ATP-hydrolysing) subunit A: CSK29544_03929; 5-oxoprolinase (ATP-hydrolysing) subunit B: CSK29544_03931; 5-oxoprolinase (ATP-hydrolysing) subunit C: CSK29544_03930.
  NADPH + Glutathione disulfide => NADP+ + Glutathione. 2 Glutathione + NADP+ <=> Glutathione disulfide + NADPH + H+ (R00115, EC 1.8.1.7). Catalysed by glutathione reductase (NADPH): CSK29544_01144.
  Glutathione => Glutathione disulfide. Hydrogen peroxide + 2 Glutathione <=> Glutathione disulfide + 2 H2O (R00274, EC 1.11.1.9). Catalysed by glutathione peroxidase: CSK29544_03403.
  Glutathione => Cys-Gly + L-Glutamate. Glutathione + H2O <=> Cys-Gly + L-Glutamate (R00494, EC 3.4.19.13). Catalysed by gamma-glutamyltranspeptidase / glutathione hydrolase: CSK29544_01189.
  Cys-Gly => Glycine + L-Cysteine. Cys-Gly + H2O <=> L-Cysteine + Glycine (R00899, EC 3.4.11.1, 3.4.11.2, 3.4.11.23, 3.4.13.-). Catalysed by leucyl aminopeptidase: CSK29544_00394; aminopeptidase N: CSK29544_03717; dipeptidase D: CSK29544_00049; PepB aminopeptidase: CSK29544_01939.
  Glutathione + L-Amino acid => (5-L-Glutamyl)-L-amino acid + Cys-Gly. Glutathione + L-Amino acid <=> Cys-Gly + (5-L-Glutamyl)-L-amino acid (R01262, EC 2.3.2.2). Catalysed by gamma-glutamyltranspeptidase / glutathione hydrolase: CSK29544_01189.
  RX + Glutathione => R-S-Glutathione. RX + Glutathione <=> Halide + R-S-Glutathione (R03522, EC 2.5.1.18). Catalysed by glutathione S-transferase: CSK29544_03806, CSK29544_02224, CSK29544_1p0001, CSK29544_01410, CSK29544_03279.
  R-S-Glutathione => R-S-Cysteinylglycine + L-Glutamate. R-S-Glutathione + H2O <=> R-S-Cysteinylglycine + L-Glutamate (R03916, EC 2.3.2.2). Catalysed by gamma-glutamyltranspeptidase / glutathione hydrolase: CSK29544_01189.
  R-S-Cysteinylglycine => S-Substituted L-cysteine + Glycine. R-S-Cysteinylglycine + H2O <=> S-Substituted L-cysteine + Glycine (R04951, EC 3.4.11.1, 3.4.11.2, 3.4.11.23, 3.4.13.-). Catalysed by leucyl aminopeptidase: CSK29544_00394; aminopeptidase N: CSK29544_03717; dipeptidase D: CSK29544_00049; PepB aminopeptidase: CSK29544_01939.
  Glutathione <=> Cys-Gly + 5-Oxoproline (R11861, EC 4.3.2.7). Catalysed by glutathione-specific gamma-glutamylcyclotransferase: CSK29544_02807.
  NADP+ => NADPH. Isocitrate + NADP+ <=> 2-Oxoglutarate + CO2 + NADPH + H+ (R00267, EC 1.1.1.42). Catalysed by isocitrate dehydrogenase: CSK29544_03555.
  NADP+ => NADPH. 6-Phospho-D-gluconate + NADP+ <=> D-Ribulose 5-phosphate + CO2 + NADPH + H+ (R01528, EC 1.1.1.44). Catalysed by 6-phosphogluconate dehydrogenase: CSK29544_02508.
  NADP+ => NADPH. beta-D-Glucose 6-phosphate + NADP+ <=> D-Glucono-1,5-lactone 6-phosphate + NADPH + H+ (R02736, EC 1.1.1.363, 1.1.1.49). Catalysed by glucose-6-phosphate 1-dehydrogenase: CSK29544_02699.
  L-Ornithine => Putrescine. L-Ornithine <=> Putrescine + CO2 (R00670, EC 4.1.1.17). Catalysed by ornithine decarboxylase: CSK29544_03942, CSK29544_01572.
  Putrescine => Spermidine. S-Adenosylmethioninamine + Putrescine <=> 5'-Methylthioadenosine + Spermidine (R01920, EC 2.5.1.16). Catalysed by spermidine synthase: CSK29544_00135.
  Cadaverine => Aminopropylcadaverine. S-Adenosylmethioninamine + Cadaverine <=> 5'-Methylthioadenosine + Aminopropylcadaverine (R08359, EC 2.5.1.16). Catalysed by spermidine synthase: CSK29544_00135.

Name of this pathway: Glutathione metabolism - Cronobacter sakazakii ATCC 29544
KEGG pathway csj00480
Class: Metabolism > Metabolism of other amino acids

Modules complete in this genome
  Glutathione biosynthesis, glutamate => glutathione (M00118)
